Fatty acid activation in an organism or community that the file does not name
Subsystem of NT5076 (franciscozorrilla/melanie_screen_GEMs), a genome-scale metabolic model of an organism or community that the file does not name. It holds 4 reactions and 2 genes.
The model file names no subsystems; reactions are grouped by the subsystem or pathway that their identifiers have in BiGG, VMH, KEGG or MetaCyc, so a group may be only a fragment of its pathway.

1. Fatty acid  CoA ligase  hexadecanoate (FACOAL160), EC 6.2.1.3
   ATP + Coenzyme A + Hexadecanoate (n-C16:0) -> AMP + Palmitoyl-CoA (n-C16:0CoA) + Diphosphate  (cytosol)
   Genes: NZ_AAXA02000009_1_162 or NZ_AAXA02000015_1_42

2. Fatty acid  CoA ligase  hexadecenoate (FACOAL161)
   ATP + Coenzyme A + Hexadecenoate (n-C16:1) -> AMP + Hexadecenoyl-CoA (n-C16:1CoA) + Diphosphate  (cytosol)
   Genes: NZ_AAXA02000009_1_162 or NZ_AAXA02000015_1_42

3. Fatty acid  CoA ligase  octadecanoate (FACOAL180), EC 6.2.1.3
   ATP + Coenzyme A + Octadecanoate (n-C18:0) -> AMP + Diphosphate + Stearoyl-CoA (n-C18:0CoA)  (cytosol)

4. Fatty acid  CoA ligase  octadecenoate (FACOAL181)
   ATP + Coenzyme A + Octadecenoate (n-C18:1) -> AMP + Octadecenoyl-CoA (n-C18:1CoA) + Diphosphate  (cytosol)
   Genes: NZ_AAXA02000009_1_162 or NZ_AAXA02000015_1_42